Murein Biosynthesis in an organism or community that the file does not name
Subsystem of iEC55989_1330 (pascalaldo/bigg_models_data), a genome-scale metabolic model of an organism or community that the file does not name. It holds 16 reactions and 11 genes.
The model file names no subsystems; reactions are grouped by the subsystem or pathway that their identifiers have in BiGG, VMH, KEGG or MetaCyc, so a group may be only a fragment of its pathway.

1. murein polymerizing transglycosylase (MPTG)
   2 Undecaprenyl-diphospho-N-acetylmuramoyl-(N-acetylglucosamine)-L-ala-D-glu-meso-2,6-diaminopimeloyl-D-ala-D-ala [cytosol] -> 2 H+ [cytosol] + two linked disacharide pentapeptide murein units (uncrosslinked, middle of chain) [periplasm] + 2 Undecaprenyl diphosphate [cytosol]
   Genes: (EC55989_3801 and EC55989_1182) or (EC55989_0143 and EC55989_1182) or (EC55989_1182 and EC55989_2804)

2. murein crosslinking transpeptidase 1A:(A2pm->D-ala) (periplasm) (MCTP1App)
   two linked disacharide pentapeptide murein units (uncrosslinked, middle of chain) -> D-Alanine + two disacharide linked murein units, pentapeptide crosslinked tetrapeptide (A2pm->D-ala) (middle of chain)  (periplasm)
   Genes: EC55989_0080 or EC55989_0627 or EC55989_0143 or EC55989_3801

3. murein D,D-carboxypeptidase (murein5px4p) (periplasm) (MDDCP1pp), EC 3.4.16.4
   H2O + two disacharide linked murein units, pentapeptide crosslinked tetrapeptide (A2pm->D-ala) (middle of chain) -> D-Alanine + two disacharide linked murein units, tetrapeptide corsslinked tetrapeptide (A2pm->D-ala) (middle of chain)  (periplasm)
   Genes: EC55989_0624 or EC55989_3600 or EC55989_0884 or EC55989_2269

4. murein L,D-carboxypeptidase (murein5px4p) (periplasm) (MLDCP1App), EC 3.4.17.13
   H2O + two disacharide linked murein units, pentapeptide crosslinked tetrapeptide (A2pm->D-ala) (middle of chain) -> D-Alanyl-D-alanine + two disacharide linked murein units, tripeptide crosslinked tetrapeptide (A2pm->D-ala) (middle of chain)  (periplasm)

5. murein crosslinking transpeptidase 1B:(A2pm->A2pm) (periplasm) (MCTP1Bpp)
   two linked disacharide pentapeptide murein units (uncrosslinked, middle of chain) -> D-Alanyl-D-alanine + two disacharide linked murein units, pentapeptide corsslinked tripeptide (A2pm->A2pm) (middle of chain)  (periplasm)
   Genes: EC55989_0143 or EC55989_3801

6. murein L,D-carboxypeptidase (murein5px3p) (periplasm) (MLDCP3App), EC 3.4.17.13
   H2O + two disacharide linked murein units, pentapeptide corsslinked tripeptide (A2pm->A2pm) (middle of chain) -> D-Alanyl-D-alanine + two disacharide linked murein units, tripeptide crosslinked tripeptide (A2pm->A2pm) (middle of chain)  (periplasm)

7. murein D,D-carboxypeptidase (murein5p5p) (periplasm) (MDDCP3pp), EC 3.4.16.4
   H2O + two linked disacharide pentapeptide murein units (uncrosslinked, middle of chain) -> D-Alanine + two linked disacharide pentapeptide and tetrapeptide murein units (uncrosslinked, middle of chain)  (periplasm)
   Genes: EC55989_0624 or EC55989_3600 or EC55989_0884 or EC55989_2269

8. murein D,D-carboxypeptidase (murein5p4p) (periplasm) (MDDCP4pp), EC 3.4.16.4
   H2O + two linked disacharide pentapeptide and tetrapeptide murein units (uncrosslinked, middle of chain) -> D-Alanine + two linked disacharide tetrapeptide murein units (uncrosslinked, middle of chain)  (periplasm)
   Genes: EC55989_0624 or EC55989_3600 or EC55989_0884 or EC55989_2269

9. murein L,D-carboxypeptidase (murein4p4p) (periplasm) (MLDCP1Bpp), EC 3.4.17.13
   H2O + two linked disacharide tetrapeptide murein units (uncrosslinked, middle of chain) -> D-Alanine + two linked disacharide tetrapeptide and tripeptide murein units (uncrosslinked, middle of chain)  (periplasm)

10. murein L,D-carboxypeptidase (murein4p3p) (periplasm) (MLDCP2Bpp), EC 3.4.17.13
   H2O + two linked disacharide tetrapeptide and tripeptide murein units (uncrosslinked, middle of chain) -> D-Alanine + two linked disacharide tripeptide murein units (uncrosslinked, middle of chain)  (periplasm)

11. murein L,D-carboxypeptidase (murein5p5p) (periplasm) (MLDCP2App), EC 3.4.17.13
   H2O + two linked disacharide pentapeptide murein units (uncrosslinked, middle of chain) -> D-Alanyl-D-alanine + two linked disacharide pentapeptide and tripeptide murein units (uncrosslinked, middle of chain)  (periplasm)

12. murein D,D-carboxypeptidase (murein5p3p) (periplasm) (MDDCP5pp), EC 3.4.16.4
   H2O + two linked disacharide pentapeptide and tripeptide murein units (uncrosslinked, middle of chain) -> D-Alanine + two linked disacharide tetrapeptide and tripeptide murein units (uncrosslinked, middle of chain)  (periplasm)
   Genes: EC55989_0624 or EC55989_3600 or EC55989_0884 or EC55989_2269

13. murein polymerizing transglycosylase 2 (three linked units) (MPTG2)
   two linked disacharide pentapeptide murein units (uncrosslinked, middle of chain) [periplasm] + Undecaprenyl-diphospho-N-acetylmuramoyl-(N-acetylglucosamine)-L-ala-D-glu-meso-2,6-diaminopimeloyl-D-ala-D-ala [cytosol] -> H+ [cytosol] + three linked disacharide pentapeptide murein units (uncrosslinked, middle of chain) [periplasm] + Undecaprenyl diphosphate [cytosol]
   Genes: (EC55989_3801 and EC55989_1182) or (EC55989_0143 and EC55989_1182) or (EC55989_1182 and EC55989_2804)

14. murein crosslinking transpeptidase 1A:(A2pm->D-ala) (periplasm) (MCTP2App)
   three linked disacharide pentapeptide murein units (uncrosslinked, middle of chain) -> 2 D-Alanine + three disacharide linked murein units (pentapeptide crosslinked tetrapeptide (A2pm->D-ala) tetrapeptide corsslinked tetrapeptide (A2pm->D-ala)) (middle of chain)  (periplasm)
   Genes: EC55989_0080 or EC55989_0627 or EC55989_3801 or EC55989_0143

15. murein D,D-carboxypeptidase (murein5px4px4p) (periplasm) (MDDCP2pp), EC 3.4.16.4
   H2O + three disacharide linked murein units (pentapeptide crosslinked tetrapeptide (A2pm->D-ala) tetrapeptide corsslinked tetrapeptide (A2pm->D-ala)) (middle of chain) -> D-Alanine + three disacharide linked murein units (tetrapeptide crosslinked tetrapeptide (A2pm->D-ala) & tetrapeptide corsslinked tetrapeptide (A2pm->D-ala)) (middle of chain)  (periplasm)
   Genes: EC55989_0624 or EC55989_3600 or EC55989_0884 or EC55989_2269

16. N-Acetylneuraminate pyruvate-lyase (ACNPLYS), EC 2.5.1.56
   N-Acetyl-D-mannosamine + H2O + Phosphoenolpyruvate -> N-Acetylneuraminate + Phosphate  (cytosol)
   Genes: EC55989_2295

Genes: EC55989_0080, EC55989_0627, EC55989_0143, EC55989_3801, EC55989_0624, EC55989_3600, EC55989_0884, EC55989_2269, EC55989_1182, EC55989_2804, EC55989_2295